One subsystem of EMBL GEMs Helicobacter pylori 26695, a genome-scale metabolic model of Helicobacter pylori 26695: 4 reactions and 2 genes.
The model file names no subsystems; reactions are grouped by the subsystem or pathway that their identifiers have in BiGG, VMH, KEGG or MetaCyc, so a group may be only a fragment of its pathway.

- Agmatine + H2O → H+ + Ammonium + N-Carbamoylputrescine in the cytosol. Agmatine deaminase (EC 3.5.3.12), encoded by NP_206850.1.
- 2 H+ + 2 H2O + N-Carbamoylputrescine → Bicarbonate + Ammonium + Putrescine in the cytosol. N-carbamoylputrescine amidohydrolase, encoded by NP_207550.1.
- 3 Ubiquinol-8 [cytosol] + 2 H+ [periplasm] + Nitrite [periplasm] → 3 Ubiquinone-8 [cytosol] + 2 H2O [periplasm] + Ammonium [periplasm]. Nitrite Reductase (Ubiquinole-8, periplasm), no gene assigned.
- 3 Menaquinol 8 [cytosol] + 2 H+ [periplasm] + Nitrite [periplasm] → 3 Menaquinone 8 [cytosol] + 2 H2O [periplasm] + Ammonium [periplasm]. Nitrite Reductase (Menaquinole-8, periplasm), no gene assigned.

Genes: NP_206850.1, NP_207550.1

Subsystem: Nitrogen metabolism